# Biosynthesis of cofactors - Syntrophus aciditrophicus
KEGG pathway sat01240
Organism: Syntrophus aciditrophicus (Prokaryotes > Bacteria > Thermodesulfobacteriota > Syntrophus)
Projected from a reference pathway through KEGG orthologs, so not all of it need apply to this organism.
Class: Pathway map

Coenzyme A biosynthesis, pantothenate => CoA (module M00120, complete in this genome):
1. Pantothenate => D-4'-Phosphopantothenate. ATP + Pantothenate <=> ADP + D-4'-Phosphopantothenate (R03018, EC 2.7.1.33). Catalysed by type III pantothenate kinase: SYN_02883.
2. D-4'-Phosphopantothenate => (R)-4'-Phosphopantothenoyl-L-cysteine. CTP + D-4'-Phosphopantothenate + L-Cysteine <=> CMP + Diphosphate + (R)-4'-Phosphopantothenoyl-L-cysteine (R04231, EC 6.3.2.5). Catalysed by phosphopantothenoylcysteine decarboxylase / phosphopantothenate---cysteine ligase: SYN_02177.
3. (R)-4'-Phosphopantothenoyl-L-cysteine => Pantetheine 4'-phosphate. (R)-4'-Phosphopantothenoyl-L-cysteine <=> Pantetheine 4'-phosphate + CO2 (R03269, EC 4.1.1.36). Catalysed by phosphopantothenoylcysteine decarboxylase / phosphopantothenate---cysteine ligase: SYN_02177.
4. Pantetheine 4'-phosphate => Dephospho-CoA. ATP + Pantetheine 4'-phosphate <=> Diphosphate + Dephospho-CoA (R03035, EC 2.7.7.3). Catalysed by pantetheine-phosphate adenylyltransferase: SYN_00909.
5. Dephospho-CoA => CoA. ATP + Dephospho-CoA <=> ADP + CoA (R00130, EC 2.7.1.24). Catalysed by dephospho-CoA kinase: SYN_02876.

Biotin biosynthesis, pimeloyl-ACP/CoA => biotin (module M00123, complete in this genome):
1. Pimeloyl-[acyl-carrier protein] => 8-Amino-7-oxononanoate. Pimeloyl-[acyl-carrier protein] + L-Alanine <=> 8-Amino-7-oxononanoate + Acyl-carrier protein + CO2 (R10124, EC 2.3.1.47). Catalysed by 8-amino-7-oxononanoate synthase: SYN_02568.
2. New starting compound: Pimeloyl-CoA => 8-Amino-7-oxononanoate. Pimeloyl-CoA + L-Alanine <=> 8-Amino-7-oxononanoate + CoA + CO2 (R03210, EC 2.3.1.47). Catalysed by 8-amino-7-oxononanoate synthase: SYN_02568.
3. 8-Amino-7-oxononanoate => 7,8-Diaminononanoate. S-Adenosyl-L-methionine + 8-Amino-7-oxononanoate <=> S-Adenosyl-4-methylthio-2-oxobutanoate + 7,8-Diaminononanoate (R03231, EC 2.6.1.62). Catalysed by adenosylmethionine---8-amino-7-oxononanoate aminotransferase: SYN_02563.
4. 7,8-Diaminononanoate => Dethiobiotin. ATP + 7,8-Diaminononanoate + CO2 <=> ADP + Orthophosphate + Dethiobiotin (R03182, EC 6.3.3.3). Catalysed by dethiobiotin synthetase: SYN_02569.
5. Dethiobiotin => Biotin. Dethiobiotin + Sulfur donor + 2 S-Adenosyl-L-methionine + 2 e- + 2 H+ <=> Biotin + 2 L-Methionine + 2 5'-Deoxyadenosine (R01078, EC 2.8.1.6). Catalysed by biotin synthase: SYN_00212, SYN_02134.

Molybdenum cofactor biosynthesis, GTP => molybdenum cofactor (module M00880, complete in this genome):
1. GTP => (8S)-3',8-Cyclo-7,8-dihydroguanosine 5'-triphosphate. GTP + S-Adenosyl-L-methionine + Reduced acceptor <=> (8S)-3',8-Cyclo-7,8-dihydroguanosine 5'-triphosphate + 5'-Deoxyadenosine + L-Methionine + Acceptor (R09394, EC 4.1.99.22). Catalysed by GTP 3',8-cyclase: SYN_00381, SYN_01960.
2. (8S)-3',8-Cyclo-7,8-dihydroguanosine 5'-triphosphate => Precursor Z. (8S)-3',8-Cyclo-7,8-dihydroguanosine 5'-triphosphate + H2O <=> Precursor Z + Diphosphate (R11372, EC 4.6.1.17). Catalysed by cyclic pyranopterin monophosphate synthase: SYN_02926.
3. Precursor Z => Molybdopterin. Precursor Z + 2 Thiocarboxy-[sulfur-carrier protein] <=> Molybdopterin + 2 Sulfur-carrier protein (R09395, EC 2.8.1.12). Catalysed by molybdopterin synthase catalytic subunit: SYN_01958.
4. Molybdopterin => Adenylated molybdopterin. ATP + Molybdopterin <=> Diphosphate + Adenylated molybdopterin (R09726, EC 2.7.7.75). Catalysed by molybdopterin adenylyltransferase: SYN_02931.
5. Adenylated molybdopterin => Molybdoenzyme molybdenum cofactor. Adenylated molybdopterin + Molybdate <=> Molybdoenzyme molybdenum cofactor + AMP + H2O (R09735, EC 2.10.1.1). Catalysed by molybdopterin molybdotransferase: SYN_00266, SYN_00267, SYN_00272, SYN_02148.

C1-unit interconversion, prokaryotes (module M00140, complete in this genome):
1. Tetrahydrofolate => 5,10-Methylenetetrahydrofolate. 5,10-Methylenetetrahydrofolate + Glycine + H2O <=> Tetrahydrofolate + L-Serine (R00945, EC 2.1.2.1). Catalysed by glycine hydroxymethyltransferase: SYN_02367.
2. 5,10-Methylenetetrahydrofolate <=> 5,10-Methenyltetrahydrofolate. 5,10-Methylenetetrahydrofolate + NADP+ <=> 5,10-Methenyltetrahydrofolate + NADPH (R01220, EC 1.5.1.5). Catalysed by methylenetetrahydrofolate dehydrogenase (NADP+) / methenyltetrahydrofolate cyclohydrolase: SYN_02873.
3. 5,10-Methenyltetrahydrofolate <=> 10-Formyltetrahydrofolate. 5,10-Methenyltetrahydrofolate + H2O <=> 10-Formyltetrahydrofolate + H+ (R01655, EC 3.5.4.9). Catalysed by methylenetetrahydrofolate dehydrogenase (NADP+) / methenyltetrahydrofolate cyclohydrolase: SYN_02873.
4. 10-Formyltetrahydrofolate => Tetrahydrofolate. Tetrahydrofolate + Formate + ATP <=> ADP + Orthophosphate + 10-Formyltetrahydrofolate (R00943, EC 6.3.4.3). Catalysed by formate--tetrahydrofolate ligase: SYN_02008.

Heme biosynthesis, archaea, siroheme => heme (module M00847, complete in this genome):
1. Siroheme => 12,18-Didecarboxysiroheme. Siroheme <=> 12,18-Didecarboxysiroheme + 2 CO2 (R12000, EC 4.1.1.111). Catalysed by siroheme decarboxylase: SYN_02265.
2. 12,18-Didecarboxysiroheme <=> Fe-coproporphyrin III (R12001). Catalysed by Fe-coproporphyrin III synthase: SYN_02268.
3. Fe-coproporphyrin III => Heme. Fe-coproporphyrin III + 2 S-Adenosyl-L-methionine <=> Heme + 2 CO2 + 2 5'-Deoxyadenosine + 2 L-Methionine (R12002, EC 1.3.98.6). Catalysed by AdoMet-dependent heme synthase: SYN_02266.

Riboflavin biosynthesis, plants and bacteria, GTP => riboflavin/FMN/FAD (module M00125, partly present):
1. GTP => 2,5-Diamino-6-(5-phospho-D-ribosylamino)pyrimidin-4(3H)-one. GTP + 4 H2O <=> Formate + 2,5-Diamino-6-(5-phospho-D-ribosylamino)pyrimidin-4(3H)-one + 2 Orthophosphate (R00425, EC 3.5.4.25). Catalysed by 3,4-dihydroxy 2-butanone 4-phosphate synthase / GTP cyclohydrolase II: SYN_02371.
2. 2,5-Diamino-6-(5-phospho-D-ribosylamino)pyrimidin-4(3H)-one => 5-Amino-6-(5'-phosphoribosylamino)uracil. 2,5-Diamino-6-(5-phospho-D-ribosylamino)pyrimidin-4(3H)-one + H2O <=> 5-Amino-6-(5'-phosphoribosylamino)uracil + Ammonia (R03459, EC 3.5.4.26). Catalysed by diaminohydroxyphosphoribosylaminopyrimidine deaminase / 5-amino-6-(5-phosphoribosylamino)uracil reductase: SYN_00578.
3. 5-Amino-6-(5'-phosphoribosylamino)uracil => 5-Amino-6-(5'-phospho-D-ribitylamino)uracil. 5-Amino-6-(5'-phospho-D-ribitylamino)uracil + NADP+ <=> 5-Amino-6-(5'-phosphoribosylamino)uracil + NADPH + H+ (R03458, EC 1.1.1.193). Catalysed by diaminohydroxyphosphoribosylaminopyrimidine deaminase / 5-amino-6-(5-phosphoribosylamino)uracil reductase: SYN_00578.
4. 5-Amino-6-(5'-phospho-D-ribitylamino)uracil => 5-Amino-6-(1-D-ribitylamino)uracil. Reaction R07280. No gene is listed for this step.
5. New starting compound: D-Ribulose 5-phosphate => L-3,4-Dihydroxybutan-2-one 4-phosphate. D-Ribulose 5-phosphate <=> L-3,4-Dihydroxybutan-2-one 4-phosphate + Formate (R07281, EC 4.1.99.12). Catalysed by 3,4-dihydroxy 2-butanone 4-phosphate synthase / GTP cyclohydrolase II: SYN_02371.
6. 5-Amino-6-(1-D-ribitylamino)uracil + L-3,4-Dihydroxybutan-2-one 4-phosphate => 6,7-Dimethyl-8-(D-ribityl)lumazine. 5-Amino-6-(1-D-ribitylamino)uracil + L-3,4-Dihydroxybutan-2-one 4-phosphate <=> 6,7-Dimethyl-8-(D-ribityl)lumazine + 2 H2O + Orthophosphate (R04457, EC 2.5.1.78). Catalysed by 6,7-dimethyl-8-ribityllumazine synthase: SYN_02372.
7. 6,7-Dimethyl-8-(D-ribityl)lumazine => Riboflavin. 2 6,7-Dimethyl-8-(D-ribityl)lumazine <=> Riboflavin + 5-Amino-6-(1-D-ribitylamino)uracil (R00066, EC 2.5.1.9). Catalysed by riboflavin synthase: SYN_02370.
8. Riboflavin => FMN. ATP + Riboflavin <=> ADP + FMN (R00549, EC 2.7.1.26). Catalysed by riboflavin kinase / FMN adenylyltransferase: SYN_01948.
9. FMN => FAD. ATP + FMN <=> Diphosphate + FAD (R00161, EC 2.7.7.2). Catalysed by riboflavin kinase / FMN adenylyltransferase: SYN_01948.

Menaquinone biosynthesis, chorismate (+ polyprenyl-PP) => menaquinol (module M00116, partly present):
1. Chorismate <=> Isochorismate (R01717, EC 5.4.4.2). Catalysed by menaquinone-specific isochorismate synthase: SYN_02398.
2. Isochorismate => 2-Succinyl-5-enolpyruvyl-6-hydroxy-3-cyclohexene-1-carboxylate. Isochorismate + 2-Oxoglutarate <=> 2-Succinyl-5-enolpyruvyl-6-hydroxy-3-cyclohexene-1-carboxylate + CO2 (R08165, EC 2.2.1.9). Catalysed by 2-succinyl-5-enolpyruvyl-6-hydroxy-3-cyclohexene-1-carboxylate synthase: SYN_02399.
3. 2-Succinyl-5-enolpyruvyl-6-hydroxy-3-cyclohexene-1-carboxylate => (1R,6R)-6-Hydroxy-2-succinylcyclohexa-2,4-diene-1-carboxylate. 2-Succinyl-5-enolpyruvyl-6-hydroxy-3-cyclohexene-1-carboxylate <=> (1R,6R)-6-Hydroxy-2-succinylcyclohexa-2,4-diene-1-carboxylate + Pyruvate (R08166, EC 4.2.99.20). Catalysed by 2-succinyl-6-hydroxy-2,4-cyclohexadiene-1-carboxylate synthase: SYN_02621.
4. (1R,6R)-6-Hydroxy-2-succinylcyclohexa-2,4-diene-1-carboxylate => 2-Succinylbenzoate. 2-Succinylbenzoate + H2O <=> (1R,6R)-6-Hydroxy-2-succinylcyclohexa-2,4-diene-1-carboxylate (R04031, EC 4.2.1.113). Catalysed by o-succinylbenzoate synthase: SYN_02619.
5. 2-Succinylbenzoate => 2-Succinylbenzoyl-CoA. ATP + 2-Succinylbenzoate + CoA <=> AMP + Diphosphate + 2-Succinylbenzoyl-CoA (R04030, EC 6.2.1.26). Catalysed by o-succinylbenzoate---CoA ligase: SYN_02620.
6. 2-Succinylbenzoyl-CoA => 1,4-Dihydroxy-2-naphthoyl-CoA. 2-Succinylbenzoyl-CoA <=> 1,4-Dihydroxy-2-naphthoyl-CoA + H2O (R07263, EC 4.1.3.36). Catalysed by naphthoate synthase: SYN_02400.
7. 1,4-Dihydroxy-2-naphthoyl-CoA => 1,4-Dihydroxy-2-naphthoate. Reaction R07262. No gene is listed for this step.
8. 1,4-Dihydroxy-2-naphthoate + all-trans-Polyprenyl diphosphate => Demethylmenaquinol. all-trans-Polyprenyl diphosphate + 1,4-Dihydroxy-2-naphthoate <=> Demethylmenaquinol + Diphosphate + CO2 (R10757, EC 2.5.1.74). Catalysed by 1,4-dihydroxy-2-naphthoate polyprenyltransferase: SYN_00445, SYN_02527, SYN_02622.
9. Demethylmenaquinol => Menaquinol. Demethylmenaquinol + S-Adenosyl-L-methionine <=> Menaquinol + S-Adenosyl-L-homocysteine (R09736, EC 2.1.1.163). Catalysed by demethylmenaquinone methyltransferase / 2-methoxy-6-polyprenyl-1,4-benzoquinol methylase: SYN_00297.

Siroheme biosynthesis, glutamyl-tRNA => siroheme (module M00846, partly present):
1. L-Glutamyl-tRNA(Glu) => (S)-4-Amino-5-oxopentanoate. L-Glutamyl-tRNA(Glu) + NADPH + H+ <=> (S)-4-Amino-5-oxopentanoate + tRNA(Glu) + NADP+ (R04109, EC 1.2.1.70). Catalysed by glutamyl-tRNA reductase: SYN_02274.
2. (S)-4-Amino-5-oxopentanoate => 5-Aminolevulinate. 5-Aminolevulinate <=> (S)-4-Amino-5-oxopentanoate (R02272, EC 5.4.3.8). Catalysed by glutamate-1-semialdehyde 2,1-aminomutase: SYN_00583.
3. 5-Aminolevulinate => Porphobilinogen. 2 5-Aminolevulinate <=> Porphobilinogen + 2 H2O (R00036, EC 4.2.1.24). Catalysed by porphobilinogen synthase: SYN_02267.
4. Porphobilinogen => Hydroxymethylbilane. 4 Porphobilinogen + H2O <=> Hydroxymethylbilane + 4 Ammonia (R00084, EC 2.5.1.61). Catalysed by hydroxymethylbilane synthase: SYN_02273.
5. Hydroxymethylbilane => Uroporphyrinogen III. Hydroxymethylbilane <=> Uroporphyrinogen III + H2O (R03165, EC 4.2.1.75). Catalysed by uroporphyrinogen III methyltransferase / synthase: SYN_02272.
6. Uroporphyrinogen III => Precorrin 2. 2 S-Adenosyl-L-methionine + Uroporphyrinogen III <=> 2 S-Adenosyl-L-homocysteine + Precorrin 2 (R03194, EC 2.1.1.107). Catalysed by uroporphyrinogen III methyltransferase / synthase: SYN_02272.
7. Precorrin 2 => Sirohydrochlorin. Precorrin 2 + NAD+ <=> Sirohydrochlorin + NADH + H+ (R03947, EC 1.3.1.76). Catalysed by precorrin-2 dehydrogenase: SYN_02276.
8. Sirohydrochlorin => Siroheme. Reaction R02864. No gene is listed for this step.

Thiamine biosynthesis, prokaryotes, AIR (+ DXP/tyrosine) => TMP/TPP (module M00127, partly present):
1. Sulfur-carrier protein => Adenylyl-[sulfur-carrier protein]. Sulfur-carrier protein + ATP <=> Adenylyl-[sulfur-carrier protein] + Diphosphate (R07459, EC 2.7.7.73). Catalysed by sulfur carrier protein ThiS adenylyltransferase: SYN_00438.
2. Adenylyl-[sulfur-carrier protein] => Thiocarboxy-[sulfur-carrier protein]. Reaction R07461. No gene is listed for this step.
3. New starting compound: L-Tyrosine => Iminoglycine. L-Tyrosine + S-Adenosyl-L-methionine + Reduced acceptor <=> Iminoglycine + 4-Cresol + 5'-Deoxyadenosine + L-Methionine + Acceptor (R10246, EC 4.1.99.19). Catalysed by 2-iminoacetate synthase: SYN_00439, SYN_02133.
4. 1-Deoxy-D-xylulose 5-phosphate + Iminoglycine + Thiocarboxy-[sulfur-carrier protein] => 2-[(2R,5Z)-2-Carboxy-4-methylthiazol-5(2H)-ylidene]ethyl phosphate. 1-Deoxy-D-xylulose 5-phosphate + Iminoglycine + Thiocarboxy-[sulfur-carrier protein] <=> 2-[(2R,5Z)-2-Carboxy-4-methylthiazol-5(2H)-ylidene]ethyl phosphate + Sulfur-carrier protein + 2 H2O (R10247, EC 2.8.1.10). Catalysed by thiazole synthase: SYN_00440.
5. 2-[(2R,5Z)-2-Carboxy-4-methylthiazol-5(2H)-ylidene]ethyl phosphate => 2-(2-Carboxy-4-methylthiazol-5-yl)ethyl phosphate. Reaction R09977. No gene is listed for this step.
6. New starting compound: Aminoimidazole ribotide => 4-Amino-2-methyl-5-(phosphooxymethyl)pyrimidine. Aminoimidazole ribotide + S-Adenosyl-L-methionine <=> 4-Amino-2-methyl-5-(phosphooxymethyl)pyrimidine + 5'-Deoxyadenosine + L-Methionine + Formate + CO (R03472, EC 4.1.99.17). Catalysed by phosphomethylpyrimidine synthase: SYN_01520.
7. 4-Amino-2-methyl-5-(phosphooxymethyl)pyrimidine => 4-Amino-5-hydroxymethyl-2-methylpyrimidine diphosphate. ATP + 4-Amino-2-methyl-5-(phosphooxymethyl)pyrimidine <=> ADP + 4-Amino-5-hydroxymethyl-2-methylpyrimidine diphosphate (R04509, EC 2.7.4.7). Catalysed by hydroxymethylpyrimidine/phosphomethylpyrimidine kinase: SYN_01521.
8. 4-Amino-5-hydroxymethyl-2-methylpyrimidine diphosphate + 2-(2-Carboxy-4-methylthiazol-5-yl)ethyl phosphate => Thiamin monophosphate. 4-Amino-5-hydroxymethyl-2-methylpyrimidine diphosphate + 2-(2-Carboxy-4-methylthiazol-5-yl)ethyl phosphate <=> Thiamin monophosphate + Diphosphate + CO2 (R10712, EC 2.5.1.3). Catalysed by thiamine-phosphate pyrophosphorylase: SYN_00302, SYN_00442.
9. Thiamin monophosphate => Thiamin diphosphate. Reaction R00617. No gene is listed for this step.

De novo pyrimidine biosynthesis, glutamine (+ PRPP) => UMP (module M00051, partly present):
1. L-Glutamine => Carbamoyl phosphate. 2 ATP + L-Glutamine + HCO3- + H2O <=> 2 ADP + Orthophosphate + L-Glutamate + Carbamoyl phosphate (R00575, EC 6.3.5.5). Catalysed by carbamoyl-phosphate synthase large subunit: SYN_01625, SYN_02589; carbamoyl-phosphate synthase small subunit: SYN_01627.
2. Carbamoyl phosphate => N-Carbamoyl-L-aspartate. Carbamoyl phosphate + L-Aspartate <=> Orthophosphate + N-Carbamoyl-L-aspartate (R01397, EC 2.1.3.2). Catalysed by aspartate carbamoyltransferase catalytic subunit: SYN_01532.
3. N-Carbamoyl-L-aspartate => (S)-Dihydroorotate. (S)-Dihydroorotate + H2O <=> N-Carbamoyl-L-aspartate (R01993, EC 3.5.2.3). Catalysed by dihydroorotase: SYN_01533.
4. (S)-Dihydroorotate => Orotate. (S)-Dihydroorotate + NAD+ <=> Orotate + H+ + NADH (R01869, EC 1.3.1.14). Catalysed by dihydroorotate dehydrogenase electron transfer subunit: SYN_02848; dihydroorotate dehydrogenase (NAD+) catalytic subunit: SYN_02850.
5. Orotate + 5-Phospho-alpha-D-ribose 1-diphosphate => Orotidine 5'-phosphate. Orotidine 5'-phosphate + Diphosphate <=> Orotate + 5-Phospho-alpha-D-ribose 1-diphosphate (R01870, EC 2.4.2.10). Catalysed by orotate phosphoribosyltransferase: SYN_02702.
6. Orotidine 5'-phosphate => UMP. Orotidine 5'-phosphate <=> UMP + CO2 (R00965, EC 4.1.1.23). Catalysed by orotidine-5'-phosphate decarboxylase: SYN_01281.

Pimeloyl-ACP biosynthesis, BioC-BioH pathway, malonyl-ACP => pimeloyl-ACP (module M00572, partly present):
1. Malonyl-[acyl-carrier protein] => Malonyl-[acp] methyl ester. Reaction R09543. No gene is listed for this step.
2. Malonyl-[acp] methyl ester => 3-Ketoglutaryl-[acp] methyl ester. Malonyl-[acp] methyl ester + Malonyl-[acyl-carrier protein] <=> 3-Ketoglutaryl-[acp] methyl ester + CO2 + Acyl-carrier protein (R10115, EC 2.3.1.179). Catalysed by 3-oxoacyl-[acyl-carrier-protein] synthase II: SYN_02365, SYN_02566.
3. 3-Ketoglutaryl-[acp] methyl ester => 3-Hydroxyglutaryl-[acp] methyl ester. 3-Ketoglutaryl-[acp] methyl ester + NADPH + H+ <=> 3-Hydroxyglutaryl-[acp] methyl ester + NADP+ (R10116, EC 1.1.1.100). Catalysed by 3-oxoacyl-[acyl-carrier protein] reductase: SYN_01680, SYN_01696, SYN_02127.
4. 3-Hydroxyglutaryl-[acp] methyl ester => Enoylglutaryl-[acp] methyl ester. 3-Hydroxyglutaryl-[acp] methyl ester <=> Enoylglutaryl-[acp] methyl ester + H2O (R10117, EC 4.2.1.59). Catalysed by 3-hydroxyacyl-[acyl-carrier-protein] dehydratase: SYN_01695, SYN_03246.
5. Enoylglutaryl-[acp] methyl ester => Glutaryl-[acp] methyl ester. Reaction R10118. No gene is listed for this step.
6. Glutaryl-[acp] methyl ester => 3-Ketopimeloyl-[acp] methyl ester. Glutaryl-[acp] methyl ester + Malonyl-[acyl-carrier protein] <=> 3-Ketopimeloyl-[acp] methyl ester + CO2 + Acyl-carrier protein (R10119, EC 2.3.1.179). Catalysed by 3-oxoacyl-[acyl-carrier-protein] synthase II: SYN_02365, SYN_02566.
7. 3-Ketopimeloyl-[acp] methyl ester => 3-Hydroxypimeloyl-[acp] methyl ester. 3-Ketopimeloyl-[acp] methyl ester + NADPH + H+ <=> 3-Hydroxypimeloyl-[acp] methyl ester + NADP+ (R10120, EC 1.1.1.100). Catalysed by 3-oxoacyl-[acyl-carrier protein] reductase: SYN_01680, SYN_01696, SYN_02127.
8. 3-Hydroxypimeloyl-[acp] methyl ester => Enoylpimeloyl-[acp] methyl ester. 3-Hydroxypimeloyl-[acp] methyl ester <=> Enoylpimeloyl-[acp] methyl ester + H2O (R10121, EC 4.2.1.59). Catalysed by 3-hydroxyacyl-[acyl-carrier-protein] dehydratase: SYN_01695, SYN_03246.
9. Enoylpimeloyl-[acp] methyl ester => Pimeloyl-[acyl-carrier protein] methyl ester. Reaction R10122. No gene is listed for this step.
10. Pimeloyl-[acyl-carrier protein] methyl ester => Pimeloyl-[acyl-carrier protein]. Reaction R09725. No gene is listed for this step.

NAD biosynthesis, aspartate => quinolinate => NAD (module M00115, partly present):
1. L-Aspartate => Iminoaspartate. L-Aspartate + Oxygen <=> Iminoaspartate + Hydrogen peroxide (R00481, EC 1.4.3.16). Catalysed by L-aspartate oxidase: SYN_00424, SYN_00729.
2. Iminoaspartate => Quinolinate. Reaction R04292. No gene is listed for this step.
3. Quinolinate => Nicotinate D-ribonucleotide. Nicotinate D-ribonucleotide + Diphosphate + CO2 <=> Quinolinate + 5-Phospho-alpha-D-ribose 1-diphosphate (R03348, EC 2.4.2.19). Catalysed by nicotinate-nucleotide pyrophosphorylase (carboxylating): SYN_02885.
4. Nicotinate D-ribonucleotide => Deamino-NAD+. ATP + Nicotinate D-ribonucleotide <=> Diphosphate + Deamino-NAD+ (R03005, EC 2.7.7.18). Catalysed by nicotinate-nucleotide adenylyltransferase: SYN_02003.
5. Deamino-NAD+ => NAD+. ATP + Deamino-NAD+ + L-Glutamine + H2O <=> AMP + Diphosphate + NAD+ + L-Glutamate (R00257, EC 6.3.5.1). Catalysed by NAD+ synthase (glutamine-hydrolysing): SYN_01307.

Pantothenate biosynthesis, valine/L-aspartate => pantothenate (module M00119, partly present):
1. L-Valine <=> 3-Methyl-2-oxobutanoic acid. L-Valine + 2-Oxoglutarate <=> 3-Methyl-2-oxobutanoic acid + L-Glutamate (R01214, EC 2.6.1.42). Catalysed by branched-chain amino acid aminotransferase: SYN_03154.
2. 3-Methyl-2-oxobutanoic acid => 2-Dehydropantoate. 5,10-Methylenetetrahydrofolate + 3-Methyl-2-oxobutanoic acid + H2O <=> Tetrahydrofolate + 2-Dehydropantoate (R01226, EC 2.1.2.11). Catalysed by 3-methyl-2-oxobutanoate hydroxymethyltransferase: SYN_02773.
3. 2-Dehydropantoate => (R)-Pantoate. Reaction R02472. No gene is listed for this step.
4. New starting compound: L-Aspartate => beta-Alanine. L-Aspartate <=> beta-Alanine + CO2 (R00489, EC 4.1.1.11). Catalysed by aspartate 1-decarboxylase: SYN_00419.
5. (R)-Pantoate + beta-Alanine => Pantothenate. ATP + (R)-Pantoate + beta-Alanine <=> AMP + Diphosphate + Pantothenate (R02473, EC 6.3.2.1). Catalysed by pantoate--beta-alanine ligase: SYN_00420.

Adenine ribonucleotide biosynthesis, IMP => ADP,ATP (module M00049, partly present):
1. IMP => N6-(1,2-Dicarboxyethyl)-AMP. GTP + IMP + L-Aspartate <=> GDP + Orthophosphate + N6-(1,2-Dicarboxyethyl)-AMP (R01135, EC 6.3.4.4). Catalysed by adenylosuccinate synthase: SYN_00122.
2. N6-(1,2-Dicarboxyethyl)-AMP => AMP. N6-(1,2-Dicarboxyethyl)-AMP <=> Fumarate + AMP (R01083, EC 4.3.2.2). Catalysed by adenylosuccinate lyase: SYN_00426.
3. AMP => ADP. ATP + AMP <=> 2 ADP (R00127, EC 2.7.4.3). Catalysed by adenylate kinase: SYN_02188, SYN_02538.
4. ADP => ATP. Reaction R00331. No gene is listed for this step.

Pyrimidine ribonucleotide biosynthesis, UMP => UDP/UTP,CDP/CTP (module M00052, partly present):
1. UMP <=> UDP. ATP + UMP <=> ADP + UDP (R00158, EC 2.7.4.22). Catalysed by uridylate kinase: SYN_00920.
2. UDP <=> UTP. Reaction R00156. No gene is listed for this step.
3. UTP => CTP. ATP + UTP + Ammonia <=> ADP + Orthophosphate + CTP (R00571, EC 6.3.4.2). Catalysed by CTP synthase: SYN_02922. Alternatively: ATP + UTP + L-Glutamine + H2O <=> ADP + Orthophosphate + CTP + L-Glutamate (R00573, EC 6.3.4.2). Catalysed by CTP synthase: SYN_02922.
4. CTP <=> CDP. Reaction R00570. No gene is listed for this step.

Further reactions:
- L-Glutamate => L-Glutamyl-tRNA(Glu). tRNA(Glu) + L-Glutamate + ATP <=> L-Glutamyl-tRNA(Glu) + Diphosphate + AMP (R05578, EC 6.1.1.17, 6.1.1.24). Catalysed by glutamyl-tRNA synthetase: SYN_02557; nondiscriminating glutamyl-tRNA synthetase: SYN_01399.
- 2-Methoxy-6-all-trans-polyprenyl-1,4-benzoquinol => 5-Methoxy-2-methyl-3-(all-trans-polyprenyl)benzene-1,4-diol. S-Adenosyl-L-methionine + 2-Methoxy-6-all-trans-polyprenyl-1,4-benzoquinol <=> S-Adenosyl-L-homocysteine + 5-Methoxy-2-methyl-3-(all-trans-polyprenyl)benzene-1,4-diol (R09737, EC 2.1.1.201). Catalysed by demethylmenaquinone methyltransferase / 2-methoxy-6-polyprenyl-1,4-benzoquinol methylase: SYN_00297.
- Cob(II)yrinate a,c diamide => Adenosyl cobyrinate a,c diamide. 2 ATP + 2 Cob(II)yrinate a,c diamide + [Reduced NADPH---hemoprotein reductase] <=> 2 Triphosphate + 2 Adenosyl cobyrinate a,c diamide + [Oxidized NADPH---hemoprotein reductase] (R12184, EC 2.5.1.17). Catalysed by cob(I)alamin adenosyltransferase: SYN_01073.
- D-Mannose 1-phosphate => GDP-mannose. GTP + D-Mannose 1-phosphate <=> Diphosphate + GDP-mannose (R00885, EC 2.7.7.13). Catalysed by mannose-1-phosphate guanylyltransferase: SYN_02903.
- 6-(Hydroxymethyl)-7,8-dihydropterin => Dihydropteroate. 6-(Hydroxymethyl)-7,8-dihydropterin + 4-Aminobenzoate <=> Dihydropteroate + H2O (R03066, EC 2.5.1.15). Catalysed by dihydropteroate synthase: SYN_02778.
- 6-Hydroxymethyl-7,8-dihydropterin diphosphate => Dihydropteroate. 6-Hydroxymethyl-7,8-dihydropterin diphosphate + 4-Aminobenzoate <=> Diphosphate + Dihydropteroate (R03067, EC 2.5.1.15). Catalysed by dihydropteroate synthase: SYN_02778.
- Dihydropteroate => Dihydrofolate. ATP + Dihydropteroate + L-Glutamate <=> ADP + Orthophosphate + Dihydrofolate (R02237, EC 6.3.2.12, 6.3.2.17). Catalysed by dihydrofolate synthase / folylpolyglutamate synthase: SYN_01606.
- UDP-glucose => UDP-glucuronate. UDP-glucose + H2O + 2 NAD+ <=> UDP-glucuronate + 2 NADH + 2 H+ (R00286, EC 1.1.1.22). Catalysed by UDPglucose 6-dehydrogenase: SYN_00532.
- 2-Oxo-3-hydroxy-4-phosphobutanoate <=> O-Phospho-4-hydroxy-L-threonine. O-Phospho-4-hydroxy-L-threonine + 2-Oxoglutarate <=> 2-Oxo-3-hydroxy-4-phosphobutanoate + L-Glutamate (R05085, EC 2.6.1.52). Catalysed by phosphoserine aminotransferase: SYN_00124.
- 3-Amino-2-oxopropyl phosphate => Pyridoxine phosphate. 3-Amino-2-oxopropyl phosphate + 1-Deoxy-D-xylulose 5-phosphate <=> Pyridoxine phosphate + Orthophosphate + 2 H2O (R05838, EC 2.6.99.2). Catalysed by pyridoxine 5-phosphate synthase: SYN_00348, SYN_01378.
- Pyridoxine phosphate => Pyridoxal phosphate. Pyridoxine phosphate + Oxygen <=> Hydrogen peroxide + Pyridoxal phosphate (R00278, EC 1.4.3.5). Catalysed by pyridoxamine 5'-phosphate oxidase: SYN_03000.
- Thiamine => Thiamin diphosphate. ATP + Thiamine <=> AMP + Thiamin diphosphate (R00619, EC 2.7.6.2). Catalysed by thiamine pyrophosphokinase: SYN_01522.
- 3-Aminopropanal => beta-Alanine. 3-Aminopropanal + NAD+ + H2O <=> beta-Alanine + NADH + H+ (R00904, EC 1.2.1.3). Catalysed by aldehyde dehydrogenase (NAD+): SYN_00265.
- 8-Amino-7-(carboxyamino)nonanoate => Dethiobiotin. 8-Amino-7-(carboxyamino)nonanoate + ATP <=> Dethiobiotin + ADP + Orthophosphate (R12934, EC 6.3.3.3). Catalysed by dethiobiotin synthetase: SYN_02569.
- D-Ribose 5-phosphate + D-Glyceraldehyde 3-phosphate + L-Glutamine => Pyridoxal phosphate. D-Ribose 5-phosphate + D-Glyceraldehyde 3-phosphate + L-Glutamine <=> Pyridoxal phosphate + L-Glutamate + 3 H2O + Orthophosphate (R10089, EC 4.3.3.6). Catalysed by pyridoxal 5'-phosphate synthase pdxS subunit: SYN_01685; pyridoxal 5'-phosphate synthase pdxT subunit: SYN_01686.
- Phylloquinone => Phylloquinol. Phylloquinone + NADH + H+ <=> Phylloquinol + NAD+ (R03816, EC 1.6.5.2). Catalysed by NAD(P)H dehydrogenase (quinone): SYN_00084, SYN_00514, SYN_03151.
- GTP => 7,8-Dihydroneopterin 3'-triphosphate. GTP + H2O <=> 7,8-Dihydroneopterin 3'-triphosphate + Formate (R00424, EC 3.5.4.16). Catalysed by GTP cyclohydrolase IB: SYN_01308.
- 7,8-Dihydroneopterin 3'-triphosphate => 6-Pyruvoyltetrahydropterin. 7,8-Dihydroneopterin 3'-triphosphate <=> 6-Pyruvoyltetrahydropterin + Triphosphate (R04286, EC 4.2.3.12). Catalysed by 6-pyruvoyltetrahydropterin/6-carboxytetrahydropterin synthase: SYN_01559.
- 4-Methyl-5-(2-phosphooxyethyl)thiazole + 4-Amino-5-hydroxymethyl-2-methylpyrimidine diphosphate => Thiamin monophosphate. 4-Amino-5-hydroxymethyl-2-methylpyrimidine diphosphate + 4-Methyl-5-(2-phosphooxyethyl)thiazole <=> Diphosphate + Thiamin monophosphate (R03223, EC 2.5.1.3). Catalysed by thiamine-phosphate pyrophosphorylase: SYN_00302, SYN_00442.
- Menaquinone => Menaquinol. Menaquinone + H+ + NADH <=> Menaquinol + NAD+ (R02964, EC 1.6.5.2). Catalysed by NAD(P)H dehydrogenase (quinone): SYN_00084, SYN_00514, SYN_03151.
- NAD+ => NADP+. ATP + NAD+ <=> ADP + NADP+ (R00104, EC 2.7.1.23). Catalysed by NAD+ kinase: SYN_02863.
- 6-Hydroxymethyl-7,8-dihydropterin diphosphate => N-[(7,8-Dihydropterin-6-yl)methyl]-4-(beta-D-ribofuranosyl)aniline 5'-phosphate. 6-Hydroxymethyl-7,8-dihydropterin diphosphate + 4-(beta-D-Ribofuranosyl)aniline 5'-phosphate <=> N-[(7,8-Dihydropterin-6-yl)methyl]-4-(beta-D-ribofuranosyl)aniline 5'-phosphate + Diphosphate (R10339, EC 2.5.1.105). Catalysed by 7,8-dihydropterin-6-yl-methyl-4-(beta-D-ribofuranosyl)aminobenzene 5'-phosphate synthase: SYN_01177.
- Tetrahydrofolate <=> THF-L-glutamate. ATP + Tetrahydrofolate + L-Glutamate <=> ADP + Orthophosphate + THF-L-glutamate (R00942, EC 6.3.2.17). Catalysed by dihydrofolate synthase / folylpolyglutamate synthase: SYN_01606.
- UDP-glucuronate <=> UDP-D-galacturonate (R01385, EC 5.1.3.6). Catalysed by UDP-glucuronate 4-epimerase: SYN_01112.
- 4-Amino-5-hydroxymethyl-2-methylpyrimidine => 4-Amino-2-methyl-5-(phosphooxymethyl)pyrimidine. ATP + 4-Amino-5-hydroxymethyl-2-methylpyrimidine <=> ADP + 4-Amino-2-methyl-5-(phosphooxymethyl)pyrimidine (R03471, EC 2.7.1.49). Catalysed by hydroxymethylpyrimidine/phosphomethylpyrimidine kinase: SYN_01521.
- 5-(2-Hydroxyethyl)-4-methylthiazole => 4-Methyl-5-(2-phosphooxyethyl)thiazole. ATP + 5-(2-Hydroxyethyl)-4-methylthiazole <=> ADP + 4-Methyl-5-(2-phosphooxyethyl)thiazole (R04448, EC 2.7.1.50). Catalysed by hydroxyethylthiazole kinase: SYN_00303.
- L-Methionine => S-Adenosyl-L-methionine. Orthophosphate + Diphosphate + S-Adenosyl-L-methionine <=> ATP + L-Methionine + H2O (R00177, EC 2.5.1.6). Catalysed by S-adenosylmethionine synthetase: SYN_00253, SYN_00417.
- Cob(I)alamin => Cobamide coenzyme. ATP + Cob(I)alamin <=> Triphosphate + Cobamide coenzyme (R01492, EC 2.5.1.17). Catalysed by cob(I)alamin adenosyltransferase: SYN_01073.
- L-Cysteine => [Enzyme]-S-sulfanylcysteine. [Enzyme]-cysteine + L-Cysteine <=> [Enzyme]-S-sulfanylcysteine + L-Alanine (R07460, EC 2.8.1.7). Catalysed by cysteine desulfurase: SYN_01251, SYN_02126.
- THF-polyglutamate <=> THF-polyglutamate. ATP + THF-polyglutamate(n) + L-Glutamate <=> ADP + Orthophosphate + THF-polyglutamate(n+1) (R04241, EC 6.3.2.17). Catalysed by dihydrofolate synthase / folylpolyglutamate synthase: SYN_01606.

Other genes on the map:
- SYN_02163: 7,8-dihydro-6-hydroxymethylpterin-pyrophosphokinase (HPPK) [K00950; EC 2.7.6.3]

Modules complete in this genome:
- C1-unit interconversion, prokaryotes (M00140)
- Coenzyme A biosynthesis, pantothenate => CoA (M00120)
- Biotin biosynthesis, pimeloyl-ACP/CoA => biotin (M00123)
- Heme biosynthesis, archaea, siroheme => heme (M00847)
- Molybdenum cofactor biosynthesis, GTP => molybdenum cofactor (M00880)
- Pyridoxal phosphate biosynthesis, R5P + glyceraldehyde-3P + glutamine => pyridoxal-P (M00916)
